Indole alkaloid biosynthesis in Lactiplantibacillus plantarum WCFS1
Subsystem of model_Lplantarum_sampler (BioSystemsUM/merlinv4_paper), a genome-scale metabolic model of Lactiplantibacillus plantarum WCFS1. It holds 7 reactions.

- Strictosidine aglycone <-> Dialdehyde in the inside. Strictosidine aglycone <=> Dialdehyde, no gene assigned.
- H+ + Dialdehyde <-> H2O + 4,21-Dehydrocorynantheine aldehyde in the inside. Dialdehyde + H+ <=> 4,21-Dehydrocorynantheine aldehyde + H2O, no gene assigned.
- 4,21-Dehydrocorynantheine aldehyde <-> 4,21-Dehydrogeissoschizine in the inside. 4,21-Dehydrocorynantheine aldehyde <=> 4,21-Dehydrogeissoschizine, no gene assigned.
- 4,21-Dehydrogeissoschizine <-> Cathenamine in the inside. 4,21-Dehydrogeissoschizine <=> Cathenamine, no gene assigned.
- H+ + Chanoclavine-I aldehyde <-> H2O + 6,8-Dimethyl-6,7,8,9-tetradehydroergoline in the inside. Chanoclavine-I aldehyde + H+ <=> 6,8-Dimethyl-6,7,8,9-tetradehydroergoline + H2O, no gene assigned.
- H+ + Dihydrochanoclavine-I aldehyde <-> H2O + 6,8-Dimethyl-6,7-didehydroergoline in the inside. Dihydrochanoclavine-I aldehyde + H+ <=> 6,8-Dimethyl-6,7-didehydroergoline + H2O, no gene assigned.
- 16-Epivellosimine <-> Vellosimine in the inside. 16-Epivellosimine <=> Vellosimine, no gene assigned.